# De Novo Triacylglycerol Biosynthesis TG(22:0/i-12:0/i-21:0) (SMP0106290, PW107331)

Organism: Rattus norvegicus
Category: Metabolic

## Summary
A triglyceride (TG, triacylglycerol, TAG, or triacylglyceride) is an ester derived from glycerol and three fatty acids. Triglycerides are the main constituents of body fat in humans and other animals, as well as vegetable fat. They are also present in the blood to enable the bidirectional transference of adipose fat and blood glucose from the liver, and are a major component of human skin oils (Wikipedia). De novo biosynthesis of triglycerides is also known as the phosphatidic acid pathway, and it is mainly associated with the liver and adipose tissue. All membrane-localized enzymes are coloured dark green in the image. First, dihydroxyacetone phosphate (or glycerone phosphate) from glycolysis is used by the cytosolic enzyme glycerol-3-phosphate dehydrogenase [NAD(+)] to synthesize sn-glycerol 3-phosphate. Second, the mitochondrial outer membrane enzyme glycerol-3-phosphate acyltransferase esterifies an acyl-group to the sn-1 position of sn-glycerol 3-phosphate to form 1-acyl-sn-glycerol 3-phosphate (lysophosphatidic acid or LPA). The next three steps are localized to the endoplasmic reticulum membrane. The enzyme 1-acyl-sn-glycerol-3-phosphate acyltransferase converts LPA into phosphatidic acid (1,2-diacyl-sn-glycerol 3-phosphate) by esterifying an acyl-group to the sn-2 position of the glycerol backbone. Next, magnesium-dependent phosphatidate phosphatase catalyzes the conversion of phosphatidic acid into diacylglycerol. Last, the enzyme diacylglycerol O-acyltransferase synthesizes triacylglycerol from diacylglycerol and a fatty acyl-CoA.

## Reactions and transport
1. NADH + Dihydroxyacetone phosphate + Hydrogen Ion => NAD + Glycerol 3-phosphate; catalysed by Glycerol-3-phosphate dehydrogenase [NAD(+)], cytoplasmic (Gpd1l)
2. Docosanoyl-CoA + Glycerol 3-phosphate => Coenzyme A + LPA(22:0/0:0); catalysed by Glycerol-3-phosphate acyltransferase 2, mitochondrial (Gpat2)
3. Transport: LPA(22:0/0:0) [Mitochondrial Outer Membrane] => LPA(22:0/0:0) [Endoplasmic Reticulum Membrane]
4. Isododecanoyl-CoA + LPA(22:0/0:0) => Coenzyme A + PA(22:0/i-12:0); catalysed by 1-acylglycerol-3-phosphate O-acyltransferase 1
5. Water + PA(22:0/i-12:0) => DG(22:0/i-12:0/0:0) + Phosphate; catalysed by Lipin 2
6. DG(22:0/i-12:0/0:0) + Isoheneicosanoyl-CoA => Coenzyme A + TG(22:0/i-12:0/i-21:0); catalysed by Diacylglycerol O-acyltransferase (Dgat1)

## Linked pathways
Glycolysis via Dihydroxyacetone phosphate

## Proteins
Glycerol-3-phosphate dehydrogenase [NAD(+)] (Gpd1l, D3ZAP9); Glycerol-3-phosphate acyltransferase 2, mitochondrial (Gpat2, D3ZI76); 1-acylglycerol-3-phosphate O-acyltransferase 1; Lipin 2; Diacylglycerol O-acyltransferase 1 (Dgat1, Q9ERM3)

## Metabolites
Coenzyme A; DG(22:0/i-12:0/0:0); Dihydroxyacetone phosphate; Docosanoyl-CoA; Glycerol 3-phosphate; Hydrogen Ion; Isododecanoyl-CoA; Isoheneicosanoyl-CoA; LPA(22:0/0:0); NAD; NADH; PA(22:0/i-12:0); Phosphate; TG(22:0/i-12:0/i-21:0); Water